Pathway: Carbon metabolism - Escherichia coli ATCC 8739
KEGG pathway ecl01200
Organism: Escherichia coli ATCC 8739 (Prokaryotes > Bacteria > Enterobacteria > Escherichia)
The steps and any description are KEGG's general ones. This genome's genes are matched to them by orthology.
Class: Pathway map

[Pentose phosphate pathway (Pentose phosphate cycle) (module M00004, complete in this genome)]
1. beta-D-Glucose 6-phosphate => D-Glucono-1,5-lactone 6-phosphate. beta-D-Glucose 6-phosphate + NADP+ <=> D-Glucono-1,5-lactone 6-phosphate + NADPH + H+ (R02736, EC 1.1.1.363, 1.1.1.49). Catalysed by glucose-6-phosphate 1-dehydrogenase: EcolC_1780. Alternatively: beta-D-Glucose 6-phosphate + NAD+ <=> D-Glucono-1,5-lactone 6-phosphate + NADH + H+ (R10907, EC 1.1.1.363). Catalysed by glucose-6-phosphate 1-dehydrogenase: EcolC_1780.
2. D-Glucono-1,5-lactone 6-phosphate => 6-Phospho-D-gluconate. D-Glucono-1,5-lactone 6-phosphate + H2O <=> 6-Phospho-D-gluconate (R02035, EC 3.1.1.31). Catalysed by 6-phosphogluconolactonase: EcolC_2895.
3. 6-Phospho-D-gluconate => D-Ribulose 5-phosphate. 6-Phospho-D-gluconate + NADP+ <=> D-Ribulose 5-phosphate + CO2 + NADPH + H+ (R01528, EC 1.1.1.44). Catalysed by 6-phosphogluconate dehydrogenase: EcolC_1613. Alternatively: 6-Phospho-D-gluconate + NAD+ <=> D-Ribulose 5-phosphate + CO2 + NADH + H+ (R10221, EC 1.1.1.343). Catalysed by 6-phosphogluconate dehydrogenase: EcolC_1613.
4. D-Ribulose 5-phosphate <=> D-Xylulose 5-phosphate (R01529, EC 5.1.3.1). Catalysed by ribulose-phosphate 3-epimerase: EcolC_0327, EcolC_1648.
5. From the product of step 3: D-Ribulose 5-phosphate <=> D-Ribose 5-phosphate. D-Ribose 5-phosphate <=> D-Ribulose 5-phosphate (R01056, EC 5.3.1.6). Catalysed by ribose 5-phosphate isomerase A: EcolC_0796; ribose 5-phosphate isomerase B: EcolC_1643, EcolC_3936.
6. D-Ribose 5-phosphate + D-Xylulose 5-phosphate <=> Sedoheptulose 7-phosphate + D-Glyceraldehyde 3-phosphate. Sedoheptulose 7-phosphate + D-Glyceraldehyde 3-phosphate <=> D-Ribose 5-phosphate + D-Xylulose 5-phosphate (R01641, EC 2.2.1.1). Catalysed by transketolase: EcolC_0776, EcolC_1212.
7. Sedoheptulose 7-phosphate + D-Glyceraldehyde 3-phosphate <=> D-Erythrose 4-phosphate + D-Fructose 6-phosphate (R08575, EC 2.2.1.2). Catalysed by transaldolase: EcolC_1213, EcolC_3647.
8. D-Erythrose 4-phosphate + D-Xylulose 5-phosphate <=> D-Fructose 6-phosphate + D-Glyceraldehyde 3-phosphate. D-Fructose 6-phosphate + D-Glyceraldehyde 3-phosphate <=> D-Erythrose 4-phosphate + D-Xylulose 5-phosphate (R01067, EC 2.2.1.1). Catalysed by transketolase: EcolC_0776, EcolC_1212.
9. D-Fructose 6-phosphate <=> alpha-D-Glucose 6-phosphate. alpha-D-Glucose 6-phosphate <=> D-Fructose 6-phosphate (R13199, EC 5.3.1.9). Catalysed by glucose-6-phosphate isomerase: EcolC_4005.
10. alpha-D-Glucose 6-phosphate <=> beta-D-Glucose 6-phosphate (R02739, EC 5.3.1.9). Catalysed by glucose-6-phosphate isomerase: EcolC_4005.

[Glycolysis (Embden-Meyerhof pathway), glucose => pyruvate (module M00001, complete in this genome)]
1. alpha-D-Glucose => alpha-D-Glucose 6-phosphate. ATP + alpha-D-Glucose <=> ADP + alpha-D-Glucose 6-phosphate (R01786, EC 2.7.1.2). Catalysed by glucokinase: EcolC_1281.
2. alpha-D-Glucose 6-phosphate <=> D-Fructose 6-phosphate. Reaction R13199 (EcolC_4005), as in step 9 of module M00004.
3. D-Fructose 6-phosphate => D-Fructose 1,6-bisphosphate. ATP + D-Fructose 6-phosphate <=> ADP + D-Fructose 1,6-bisphosphate (R00756, EC 2.7.1.11). Catalysed by 6-phosphofructokinase 1: EcolC_4102; 6-phosphofructokinase 2: EcolC_1909.
4. D-Fructose 1,6-bisphosphate <=> Glycerone phosphate + D-Glyceraldehyde 3-phosphate (R01068, EC 4.1.2.13). Catalysed by fructose-bisphosphate aldolase, class II: EcolC_0785; fructose-bisphosphate aldolase, class I: EcolC_1550.
5. Glycerone phosphate <=> D-Glyceraldehyde 3-phosphate. D-Glyceraldehyde 3-phosphate <=> Glycerone phosphate (R01015, EC 5.3.1.1). Catalysed by triosephosphate isomerase (TIM): EcolC_4099.
6. D-Glyceraldehyde 3-phosphate <=> 3-Phospho-D-glyceroyl phosphate. D-Glyceraldehyde 3-phosphate + Orthophosphate + NAD+ <=> 3-Phospho-D-glyceroyl phosphate + NADH + H+ (R01061, EC 1.2.1.12). Catalysed by glyceraldehyde 3-phosphate dehydrogenase (phosphorylating): EcolC_1853, EcolC_2242.
7. 3-Phospho-D-glyceroyl phosphate <=> 3-Phospho-D-glycerate. ATP + 3-Phospho-D-glycerate <=> ADP + 3-Phospho-D-glyceroyl phosphate (R01512, EC 2.7.2.3). Catalysed by phosphoglycerate kinase: EcolC_0784.
8. 3-Phospho-D-glycerate <=> 2-Phospho-D-glycerate. 2-Phospho-D-glycerate <=> 3-Phospho-D-glycerate (R01518, EC 5.4.2.11, 5.4.2.12). Catalysed by 2,3-bisphosphoglycerate-dependent phosphoglycerate mutase: EcolC_2907; 2,3-bisphosphoglycerate-independent phosphoglycerate mutase: EcolC_0096; 2,3-bisphosphoglycerate-dependent phosphoglycerate mutase: EcolC_3661.
9. 2-Phospho-D-glycerate <=> Phosphoenolpyruvate. 2-Phospho-D-glycerate <=> Phosphoenolpyruvate + H2O (R00658, EC 4.2.1.11). Catalysed by enolase 1/2/3: EcolC_0933.
10. Phosphoenolpyruvate => Pyruvate. ATP + Pyruvate <=> ADP + Phosphoenolpyruvate (R00200, EC 2.7.1.40). Catalysed by pyruvate kinase: EcolC_1778, EcolC_1955.

[Citrate cycle (TCA cycle, Krebs cycle) (module M00009, complete in this genome)]
1. Acetyl-CoA + Oxaloacetate <=> Citrate. Citrate + CoA <=> Acetyl-CoA + H2O + Oxaloacetate (R00351, EC 2.3.3.1, 2.3.3.5). Catalysed by citrate synthase: EcolC_2935; 2-methylcitrate synthase: EcolC_3292.
2. Citrate => Isocitrate. Citrate <=> cis-Aconitate + H2O (R01325, EC 4.2.1.3). Catalysed by aconitate hydratase 2 / 2-methylisocitrate dehydratase: EcolC_3541; aconitate hydratase A / 2-methylisocitrate dehydratase: EcolC_2350. Then: Isocitrate <=> cis-Aconitate + H2O (R01900, EC 4.2.1.3). Catalysed by aconitate hydratase 2 / 2-methylisocitrate dehydratase: EcolC_3541; aconitate hydratase A / 2-methylisocitrate dehydratase: EcolC_2350. Alternatively: Citrate <=> Isocitrate (R01324, EC 4.2.1.3). Catalysed by aconitate hydratase 2 / 2-methylisocitrate dehydratase: EcolC_3541; aconitate hydratase A / 2-methylisocitrate dehydratase: EcolC_2350.
3. Isocitrate => 2-Oxoglutarate. Isocitrate + NADP+ <=> Oxalosuccinate + NADPH + H+ (R01899, EC 1.1.1.42). Catalysed by isocitrate dehydrogenase: EcolC_2467. Then: Oxalosuccinate <=> 2-Oxoglutarate + CO2 (R00268, EC 1.1.1.42). Catalysed by isocitrate dehydrogenase: EcolC_2467. Alternatively: Isocitrate + NADP+ <=> 2-Oxoglutarate + CO2 + NADPH + H+ (R00267, EC 1.1.1.42). Catalysed by isocitrate dehydrogenase: EcolC_2467.
4. 2-Oxoglutarate + Enzyme N6-(lipoyl)lysine => [Dihydrolipoyllysine-residue succinyltransferase] S-succinyldihydrolipoyllysine. 2-Oxoglutarate + Thiamin diphosphate <=> 3-Carboxy-1-hydroxypropyl-ThPP + CO2 (R00621, EC 1.2.4.2). Catalysed by 2-oxoglutarate dehydrogenase E1 component: EcolC_2930. Then: 3-Carboxy-1-hydroxypropyl-ThPP + Enzyme N6-(lipoyl)lysine <=> [Dihydrolipoyllysine-residue succinyltransferase] S-succinyldihydrolipoyllysine + Thiamin diphosphate (R03316, EC 1.2.4.2). Catalysed by 2-oxoglutarate dehydrogenase E1 component: EcolC_2930. Alternatively: 2-Oxoglutarate + Enzyme N6-(lipoyl)lysine <=> [Dihydrolipoyllysine-residue succinyltransferase] S-succinyldihydrolipoyllysine + CO2 (R01700, EC 1.2.4.2). Catalysed by 2-oxoglutarate dehydrogenase E1 component: EcolC_2930.
5. [Dihydrolipoyllysine-residue succinyltransferase] S-succinyldihydrolipoyllysine => Succinyl-CoA + Enzyme N6-(dihydrolipoyl)lysine. Succinyl-CoA + Enzyme N6-(dihydrolipoyl)lysine <=> CoA + [Dihydrolipoyllysine-residue succinyltransferase] S-succinyldihydrolipoyllysine (R02570, EC 2.3.1.61). Catalysed by 2-oxoglutarate dehydrogenase E2 component (dihydrolipoamide succinyltransferase): EcolC_2929.
6. Enzyme N6-(dihydrolipoyl)lysine => Enzyme N6-(lipoyl)lysine. Enzyme N6-(dihydrolipoyl)lysine + NAD+ <=> Enzyme N6-(lipoyl)lysine + NADH + H+ (R07618, EC 1.8.1.4). Catalysed by dihydrolipoyl dehydrogenase: EcolC_3543.
7. Succinyl-CoA <=> Succinate. ATP + Succinate + CoA <=> ADP + Orthophosphate + Succinyl-CoA (R00405, EC 6.2.1.5). Catalysed by succinyl-CoA synthetase alpha subunit: EcolC_2927; succinyl-CoA synthetase beta subunit: EcolC_2928.
8. Succinate <=> Fumarate. Quinone + Succinate <=> Hydroquinone + Fumarate (R02164, EC 1.3.5.1). Catalysed by succinate dehydrogenase flavoprotein subunit: EcolC_2932; succinate dehydrogenase iron-sulfur subunit: EcolC_2931; succinate dehydrogenase cytochrome b subunit: EcolC_2934; succinate dehydrogenase membrane anchor subunit: EcolC_2933; succinate dehydrogenase flavoprotein subunit: EcolC_3856; succinate dehydrogenase iron-sulfur subunit: EcolC_3857; succinate dehydrogenase subunit C: EcolC_3858; succinate dehydrogenase subunit D: EcolC_3859.
9. Fumarate <=> (S)-Malate. (S)-Malate <=> Fumarate + H2O (R01082, EC 4.2.1.2). Catalysed by fumarate hydratase, class I: EcolC_2018, EcolC_3905; fumarate hydratase, class II: EcolC_2019.
10. (S)-Malate => Oxaloacetate. (S)-Malate + NAD+ <=> Oxaloacetate + NADH + H+ (R00342, EC 1.1.1.37). Catalysed by malate dehydrogenase: EcolC_0470. Alternatively: (S)-Malate + Quinone <=> Oxaloacetate + Hydroquinone (R00361, EC 1.1.5.4). Catalysed by malate dehydrogenase (quinone): EcolC_1440.

[Methylcitrate cycle (module M00982, complete in this genome)]
1. Oxaloacetate + Propanoyl-CoA <=> 2-Methylcitrate. 2-Methylcitrate + CoA <=> Propanoyl-CoA + Oxaloacetate + H2O (R00931, EC 2.3.3.5). Catalysed by 2-methylcitrate synthase: EcolC_3292.
2. 2-Methylcitrate => 2-Methyl-trans-aconitate. Reaction R11263. No gene is listed for this step.
3. 2-Methyl-trans-aconitate => (Z)-But-2-ene-1,2,3-tricarboxylate. Reaction R11264. No gene is listed for this step.
  Alternative to steps 2-3: 2-Methylcitrate => (Z)-But-2-ene-1,2,3-tricarboxylate. 2-Methylcitrate <=> (Z)-But-2-ene-1,2,3-tricarboxylate + H2O (R04424, EC 4.2.1.79). Catalysed by 2-methylcitrate dehydratase: EcolC_3291.
4. (Z)-But-2-ene-1,2,3-tricarboxylate <=> (2S,3R)-3-Hydroxybutane-1,2,3-tricarboxylate. (2S,3R)-3-Hydroxybutane-1,2,3-tricarboxylate <=> (Z)-But-2-ene-1,2,3-tricarboxylate + H2O (R04425, EC 4.2.1.99). Catalysed by aconitate hydratase 2 / 2-methylisocitrate dehydratase: EcolC_3541; aconitate hydratase A / 2-methylisocitrate dehydratase: EcolC_2350.
5. (2S,3R)-3-Hydroxybutane-1,2,3-tricarboxylate <=> Succinate. (2S,3R)-3-Hydroxybutane-1,2,3-tricarboxylate <=> Pyruvate + Succinate (R00409, EC 4.1.3.30). Catalysed by isocitrate/methylisocitrate lyase: EcolC_4015; methylisocitrate lyase: EcolC_3293.
6. Succinate <=> Fumarate. Reaction R02164 (EcolC_2932, EcolC_2931, EcolC_2934, EcolC_2933, EcolC_3856, EcolC_3857, EcolC_3858, EcolC_3859), as in step 8 of module M00009.
7. Fumarate <=> (S)-Malate. Reaction R01082 (EcolC_2018, EcolC_3905, EcolC_2019), as in step 9 of module M00009.
8. (S)-Malate => Oxaloacetate. Reaction R00342 (EcolC_0470), as in step 10 of module M00009. Alternatively: Reaction R00361 (EcolC_1440), as in step 10 of module M00009.

[Glyoxylate cycle (module M00012, complete in this genome)]
1. Acetyl-CoA + Oxaloacetate <=> Citrate. Reaction R00351 (EcolC_2935, EcolC_3292), as in step 1 of module M00009.
2. Citrate => cis-Aconitate. Reaction R01325 (EcolC_3541, EcolC_2350), as in step 2 of module M00009.
3. cis-Aconitate => Isocitrate. Reaction R01900 (EcolC_3541, EcolC_2350), as in step 2 of module M00009.
4. Isocitrate => Glyoxylate. Isocitrate <=> Succinate + Glyoxylate (R00479, EC 4.1.3.1). Catalysed by isocitrate/methylisocitrate lyase: EcolC_4015.
5. Acetyl-CoA + Glyoxylate <=> (S)-Malate. (S)-Malate + CoA <=> Acetyl-CoA + H2O + Glyoxylate (R00472, EC 2.3.3.9). Catalysed by malate synthase: EcolC_0725, EcolC_4016.
6. (S)-Malate <=> Oxaloacetate. Reaction R00342 (EcolC_0470), as in step 10 of module M00009.

[Entner-Doudoroff pathway, glucose-6P => glyceraldehyde-3P + pyruvate (module M00008, complete in this genome)]
1. beta-D-Glucose 6-phosphate => D-Glucono-1,5-lactone 6-phosphate. Reaction R02736 (EcolC_1780), as in step 1 of module M00004.
2. D-Glucono-1,5-lactone 6-phosphate => 6-Phospho-D-gluconate. Reaction R02035 (EcolC_2895), as in step 2 of module M00004.
3. 6-Phospho-D-gluconate => 2-Dehydro-3-deoxy-6-phospho-D-gluconate. 6-Phospho-D-gluconate <=> 2-Dehydro-3-deoxy-6-phospho-D-gluconate + H2O (R02036, EC 4.2.1.12). Catalysed by phosphogluconate dehydratase: EcolC_1781.
4. 2-Dehydro-3-deoxy-6-phospho-D-gluconate <=> D-Glyceraldehyde 3-phosphate + Pyruvate (R05605, EC 4.1.2.14). Catalysed by 2-dehydro-3-deoxyphosphogluconate aldolase / (4S)-4-hydroxy-2-oxoglutarate aldolase: EcolC_1782.

[Glycine cleavage system (module M00621, complete in this genome)]
1. Glycine + Lipoylprotein <=> [Protein]-S8-aminomethyldihydrolipoyllysine + CO2 (R03425, EC 1.4.4.2). Catalysed by glycine cleavage system P protein (glycine dehydrogenase): EcolC_0806.
2. [Protein]-S8-aminomethyldihydrolipoyllysine + Tetrahydrofolate <=> Dihydrolipoylprotein + 5,10-Methylenetetrahydrofolate + Ammonia (R04125, EC 2.1.2.10). Catalysed by glycine cleavage system T protein (aminomethyltransferase): EcolC_0804.
3. Dihydrolipoylprotein => Lipoylprotein. Dihydrolipoylprotein + NAD+ <=> Lipoylprotein + NADH + H+ (R03815, EC 1.8.1.4). Catalysed by dihydrolipoyl dehydrogenase: EcolC_3543.
4. From the substrate of step 2: Glycine + Tetrahydrofolate => Ammonia + 5,10-Methylenetetrahydrofolate. Glycine + Tetrahydrofolate + NAD+ <=> 5,10-Methylenetetrahydrofolate + Ammonia + CO2 + NADH + H+ (R01221, EC 1.4.1.27). Catalysed by glycine cleavage system P protein (glycine dehydrogenase): EcolC_0806; dihydrolipoyl dehydrogenase: EcolC_3543; glycine cleavage system T protein (aminomethyltransferase): EcolC_0804; glycine cleavage system H protein: EcolC_0805.

[Serine biosynthesis, glycerate-3P => serine (module M00020, complete in this genome)]
1. 3-Phospho-D-glycerate => 3-Phosphonooxypyruvate. 3-Phospho-D-glycerate + NAD+ <=> 3-Phosphonooxypyruvate + NADH + H+ (R01513, EC 1.1.1.95). Catalysed by D-3-phosphoglycerate dehydrogenase / 2-oxoglutarate reductase: EcolC_0797.
2. 3-Phosphonooxypyruvate => O-Phospho-L-serine. O-Phospho-L-serine + 2-Oxoglutarate <=> 3-Phosphonooxypyruvate + L-Glutamate (R04173, EC 2.6.1.52). Catalysed by phosphoserine aminotransferase: EcolC_2689.
3. O-Phospho-L-serine => L-Serine. O-Phospho-L-serine + H2O <=> L-Serine + Orthophosphate (R00582, EC 3.1.3.3). Catalysed by phosphoserine phosphatase: EcolC_3668.

[Pyruvate oxidation, pyruvate => acetyl-CoA (module M00307, complete in this genome)]
1. Pyruvate + Thiamin diphosphate => 2-(alpha-Hydroxyethyl)thiamine diphosphate. Pyruvate + Thiamin diphosphate <=> 2-(alpha-Hydroxyethyl)thiamine diphosphate + CO2 (R00014, EC 1.2.4.1). Catalysed by pyruvate dehydrogenase E1 component: EcolC_3545.
2. 2-(alpha-Hydroxyethyl)thiamine diphosphate + Enzyme N6-(lipoyl)lysine <=> [Dihydrolipoyllysine-residue acetyltransferase] S-acetyldihydrolipoyllysine + Thiamin diphosphate (R03270, EC 1.2.4.1). Catalysed by pyruvate dehydrogenase E1 component: EcolC_3545.
3. [Dihydrolipoyllysine-residue acetyltransferase] S-acetyldihydrolipoyllysine => Acetyl-CoA + Enzyme N6-(dihydrolipoyl)lysine. Acetyl-CoA + Enzyme N6-(dihydrolipoyl)lysine <=> CoA + [Dihydrolipoyllysine-residue acetyltransferase] S-acetyldihydrolipoyllysine (R02569, EC 2.3.1.12). Catalysed by pyruvate dehydrogenase E2 component (dihydrolipoyllysine-residue acetyltransferase): EcolC_3544.
  Alternative to steps 1-3: Pyruvate => Acetyl-CoA. Pyruvate + CoA + NAD+ <=> Acetyl-CoA + CO2 + NADH + H+ (R00209, EC 1.2.1.104). Catalysed by pyruvate dehydrogenase E1 component: EcolC_3545; dihydrolipoyl dehydrogenase: EcolC_3543; pyruvate dehydrogenase E2 component (dihydrolipoyllysine-residue acetyltransferase): EcolC_3544. Alternatively: 2 Reduced ferredoxin + Acetyl-CoA + CO2 + 2 H+ <=> 2 Oxidized ferredoxin + Pyruvate + CoA (R01196, EC 1.2.7.1). Catalysed by pyruvate-ferredoxin/flavodoxin oxidoreductase: EcolC_2278. Alternatively: Pyruvate + CoA + Oxidized flavodoxin <=> Acetyl-CoA + CO2 + Reduced flavodoxin (R10866, EC 1.2.8.1). Catalysed by pyruvate-ferredoxin/flavodoxin oxidoreductase: EcolC_2278.
4. Enzyme N6-(dihydrolipoyl)lysine => Enzyme N6-(lipoyl)lysine. Reaction R07618 (EcolC_3543), as in step 6 of module M00009.

[Cysteine biosynthesis, serine => cysteine (module M00021, complete in this genome)]
1. L-Serine => O-Acetyl-L-serine. L-Serine + Acetyl-CoA <=> O-Acetyl-L-serine + CoA (R00586, EC 2.3.1.30). Catalysed by serine O-acetyltransferase: EcolC_0101.
2. O-Acetyl-L-serine + Hydrogen sulfide => L-Cysteine. O-Acetyl-L-serine + Hydrogen sulfide <=> L-Cysteine + Acetate (R00897, EC 2.5.1.47). Catalysed by cysteine synthase: EcolC_1264.

[Phosphate acetyltransferase-acetate kinase pathway, acetyl-CoA => acetate (module M00579, complete in this genome)]
1. Acetyl-CoA <=> Acetyl phosphate. Acetyl-CoA + Orthophosphate <=> CoA + Acetyl phosphate (R00230, EC 2.3.1.8). Catalysed by phosphate acetyltransferase: EcolC_1355.
2. Acetyl phosphate <=> Acetate. ATP + Acetate <=> ADP + Acetyl phosphate (R00315, EC 2.7.2.1). Catalysed by acetate kinase: EcolC_1356.

[Reductive pentose phosphate cycle (Calvin cycle) (module M00165, partly present)]
1. CO2 + D-Ribulose 1,5-bisphosphate => 3-Phospho-D-glycerate. Reaction R00024. No gene is listed for this step.
2. 3-Phospho-D-glycerate <=> 3-Phospho-D-glyceroyl phosphate. Reaction R01512 (EcolC_0784), as in step 7 of module M00001.
3. 3-Phospho-D-glyceroyl phosphate <=> D-Glyceraldehyde 3-phosphate. Reaction R01061 (EcolC_1853, EcolC_2242), as in step 6 of module M00001.
4. D-Glyceraldehyde 3-phosphate <=> Glycerone phosphate. Reaction R01015 (EcolC_4099), as in step 5 of module M00001.
5. D-Glyceraldehyde 3-phosphate + Glycerone phosphate <=> D-Fructose 1,6-bisphosphate. Reaction R01068 (EcolC_0785, EcolC_1550), as in step 4 of module M00001.
6. D-Fructose 1,6-bisphosphate => D-Fructose 6-phosphate. D-Fructose 1,6-bisphosphate + H2O <=> D-Fructose 6-phosphate + Orthophosphate (R00762, EC 3.1.3.11). Catalysed by fructose-1,6-bisphosphatase II: EcolC_0780, EcolC_4093; fructose-1,6-bisphosphatase I: EcolC_3779.
7. D-Fructose 6-phosphate + D-Glyceraldehyde 3-phosphate <=> D-Erythrose 4-phosphate + D-Xylulose 5-phosphate. Reaction R01067 (EcolC_0776, EcolC_1212), as in step 8 of module M00004.
8. D-Erythrose 4-phosphate + Glycerone phosphate => Sedoheptulose 1,7-bisphosphate. Sedoheptulose 1,7-bisphosphate <=> Glycerone phosphate + D-Erythrose 4-phosphate (R01829, EC 4.1.2.13). Catalysed by fructose-bisphosphate aldolase, class II: EcolC_0785; fructose-bisphosphate aldolase, class I: EcolC_1550.
9. From the product of step 7: D-Erythrose 4-phosphate + D-Fructose 6-phosphate <=> Sedoheptulose 7-phosphate + D-Glyceraldehyde 3-phosphate. Reaction R08575 (EcolC_1213, EcolC_3647), as in step 7 of module M00004.
10. From the product of step 8: Sedoheptulose 1,7-bisphosphate => Sedoheptulose 7-phosphate. Reaction R01845. No gene is listed for this step.
11. Sedoheptulose 7-phosphate + D-Glyceraldehyde 3-phosphate <=> D-Ribose 5-phosphate + D-Xylulose 5-phosphate. Reaction R01641 (EcolC_0776, EcolC_1212), as in step 6 of module M00004.
12. D-Ribose 5-phosphate <=> D-Ribulose 5-phosphate. Reaction R01056 (EcolC_0796, EcolC_1643, EcolC_3936), as in step 5 of module M00004.
13. From the product of step 11: D-Xylulose 5-phosphate <=> D-Ribulose 5-phosphate. Reaction R01529 (EcolC_0327, EcolC_1648), as in step 4 of module M00004.
14. D-Ribulose 5-phosphate => D-Ribulose 1,5-bisphosphate. ATP + D-Ribulose 5-phosphate <=> ADP + D-Ribulose 1,5-bisphosphate (R01523, EC 2.7.1.19). Catalysed by phosphoribulokinase: EcolC_0357.

[Reductive citrate cycle (Arnon-Buchanan cycle) (module M00173, partly present)]
1. Acetyl-CoA <=> Pyruvate. Reaction R01196 (EcolC_2278), as in the alternative to steps 1-3 of module M00307. Alternatively: Reaction R10866 (EcolC_2278), as in the alternative to steps 1-3 of module M00307.
2. Pyruvate => Phosphoenolpyruvate. ATP + Pyruvate + H2O <=> AMP + Phosphoenolpyruvate + Orthophosphate (R00199, EC 2.7.9.2). Catalysed by pyruvate, water dikinase: EcolC_1929.
3. Phosphoenolpyruvate => Oxaloacetate. Orthophosphate + Oxaloacetate <=> H2O + Phosphoenolpyruvate + CO2 (R00345, EC 4.1.1.31). Catalysed by phosphoenolpyruvate carboxylase: EcolC_4060.
4. Oxaloacetate <=> (S)-Malate. Reaction R00342 (EcolC_0470), as in step 10 of module M00009.
5. (S)-Malate <=> Fumarate. Reaction R01082 (EcolC_2018, EcolC_3905, EcolC_2019), as in step 9 of module M00009.
6. Fumarate <=> Succinate. Reaction R02164 (EcolC_2932, EcolC_2931, EcolC_2934, EcolC_2933, EcolC_3856, EcolC_3857, EcolC_3858, EcolC_3859), as in step 8 of module M00009.
7. Succinate <=> Succinyl-CoA. Reaction R00405 (EcolC_2927, EcolC_2928), as in step 7 of module M00009.
8. Succinyl-CoA <=> 2-Oxoglutarate. Reaction R01197. No gene is listed for this step.
9. 2-Oxoglutarate <=> Isocitrate. Reaction R00267 (EcolC_2467), as in step 3 of module M00009.
10. Isocitrate => cis-Aconitate. Reaction R01900 (EcolC_3541, EcolC_2350), as in step 2 of module M00009.
11. cis-Aconitate => Citrate. Reaction R01325 (EcolC_3541, EcolC_2350), as in step 2 of module M00009.
12. Citrate => (3S)-Citryl-CoA. Reaction R01322. No gene is listed for this step.
13. (3S)-Citryl-CoA => Oxaloacetate + Acetyl-CoA. Reaction R00354. No gene is listed for this step.

[Further reactions]
  Acetyl-CoA => Malonyl-CoA. ATP + Acetyl-CoA + HCO3- <=> ADP + Orthophosphate + Malonyl-CoA (R00742, EC 6.4.1.2). Catalysed by acetyl-CoA carboxylase, biotin carboxylase subunit: EcolC_0450; acetyl-CoA carboxylase carboxyl transferase subunit alpha: EcolC_3475; acetyl-CoA carboxylase carboxyl transferase subunit beta: EcolC_1336; acetyl-CoA carboxylase biotin carboxyl carrier protein: EcolC_0451.
  3-Hydroxypropionyl-CoA => Propenoyl-CoA. 3-Hydroxypropionyl-CoA <=> Propenoyl-CoA + H2O (R03045, EC 4.2.1.17). Catalysed by 3-hydroxyacyl-CoA dehydrogenase / enoyl-CoA hydratase / 3-hydroxybutyryl-CoA epimerase: EcolC_1312; 3-hydroxyacyl-CoA dehydrogenase / enoyl-CoA hydratase / 3-hydroxybutyryl-CoA epimerase / enoyl-CoA isomerase: EcolC_4164.
  (R)-Methylmalonyl-CoA <=> Succinyl-CoA (R00833, EC 5.4.99.2). Catalysed by methylmalonyl-CoA mutase: EcolC_0793.
  Crotonoyl-CoA <=> (S)-3-Hydroxybutanoyl-CoA. (S)-3-Hydroxybutanoyl-CoA <=> Crotonoyl-CoA + H2O (R03026, EC 4.2.1.150, 4.2.1.17). Catalysed by short-chain-enoyl-CoA hydratase: EcolC_3804; 3-hydroxyacyl-CoA dehydrogenase / enoyl-CoA hydratase / 3-hydroxybutyryl-CoA epimerase: EcolC_1312; 3-hydroxyacyl-CoA dehydrogenase / enoyl-CoA hydratase / 3-hydroxybutyryl-CoA epimerase / enoyl-CoA isomerase: EcolC_4164.
  (S)-3-Hydroxybutanoyl-CoA <=> Acetoacetyl-CoA. (S)-3-Hydroxybutanoyl-CoA + NAD+ <=> Acetoacetyl-CoA + NADH + H+ (R01975, EC 1.1.1.35). Catalysed by 3-hydroxyacyl-CoA dehydrogenase / enoyl-CoA hydratase / 3-hydroxybutyryl-CoA epimerase: EcolC_1312; 3-hydroxyacyl-CoA dehydrogenase / enoyl-CoA hydratase / 3-hydroxybutyryl-CoA epimerase / enoyl-CoA isomerase: EcolC_4164.
  Acetoacetyl-CoA <=> Acetyl-CoA. 2 Acetyl-CoA <=> CoA + Acetoacetyl-CoA (R00238, EC 2.3.1.9). Catalysed by acetyl-CoA C-acetyltransferase: EcolC_0871, EcolC_1426.
  Hydrogen peroxide => Oxygen. 2 Hydrogen peroxide <=> Oxygen + 2 H2O (R00009, EC 1.11.1.6). Catalysed by catalase: EcolC_1900.
  Glycine => L-Serine. 5,10-Methylenetetrahydrofolate + Glycine + H2O <=> Tetrahydrofolate + L-Serine (R00945, EC 2.1.2.1). Catalysed by glycine hydroxymethyltransferase: EcolC_1126.
  (S)-Malate <=> Pyruvate. (S)-Malate + NAD+ <=> Pyruvate + CO2 + NADH + H+ (R00214, EC 1.1.1.38). Catalysed by malate dehydrogenase (oxaloacetate-decarboxylating): EcolC_2178.
  Acetate => Acetyl-CoA. ATP + Acetate + CoA <=> AMP + Diphosphate + Acetyl-CoA (R00235, EC 6.2.1.1). Catalysed by acetyl-CoA synthetase: EcolC_3958.
  CO2 => Formate. CO2 + Hydrogen <=> Formate (R12754, EC 1.17.98.5). Catalysed by formate dehydrogenase (hydrogenase) / hydrogen-dependent carbon dioxide reductase: EcolC_3948.
  10-Formyltetrahydrofolate => 5,10-Methenyltetrahydrofolate. 5,10-Methenyltetrahydrofolate + H2O <=> 10-Formyltetrahydrofolate + H+ (R01655, EC 3.5.4.9). Catalysed by methylenetetrahydrofolate dehydrogenase (NADP+) / methenyltetrahydrofolate cyclohydrolase: EcolC_3093.
  5,10-Methenyltetrahydrofolate => 5,10-Methylenetetrahydrofolate. 5,10-Methylenetetrahydrofolate + NADP+ <=> 5,10-Methenyltetrahydrofolate + NADPH (R01220, EC 1.5.1.5). Catalysed by methylenetetrahydrofolate dehydrogenase (NADP+) / methenyltetrahydrofolate cyclohydrolase: EcolC_3093.
  5,10-Methylenetetrahydrofolate => 5-Methyltetrahydrofolate. 5-Methyltetrahydrofolate + NAD+ <=> 5,10-Methylenetetrahydrofolate + NADH + H+ (R07168, EC 1.5.1.54). Catalysed by methylenetetrahydrofolate reductase (NADH): EcolC_4074.
  2-Dehydro-3-deoxy-D-gluconate => 2-Dehydro-3-deoxy-6-phospho-D-gluconate. ATP + 2-Dehydro-3-deoxy-D-gluconate <=> ADP + 2-Dehydro-3-deoxy-6-phospho-D-gluconate (R01541, EC 2.7.1.45). Catalysed by 2-dehydro-3-deoxygluconokinase: EcolC_0191.
  D-arabino-Hex-3-ulose 6-phosphate <=> D-Fructose 6-phosphate (R05339, EC 5.3.1.27). Catalysed by 6-phospho-3-hexuloisomerase: EcolC_1650.
  Oxaloacetate => Phosphoenolpyruvate. ATP + Oxaloacetate <=> ADP + Phosphoenolpyruvate + CO2 (R00341, EC 4.1.1.49). Catalysed by phosphoenolpyruvate carboxykinase (ATP): EcolC_0310.
  (S)-Malate <=> Pyruvate + CO2. (S)-Malate + NADP+ <=> Pyruvate + CO2 + NADPH + H+ (R00216, EC 1.1.1.40). Catalysed by malate dehydrogenase (oxaloacetate-decarboxylating)(NADP+): EcolC_1214.
  D-Ribose 5-phosphate <=> 5-Phospho-alpha-D-ribose 1-diphosphate. ATP + D-Ribose 5-phosphate <=> AMP + 5-Phospho-alpha-D-ribose 1-diphosphate (R01049, EC 2.7.6.1). Catalysed by ribose-phosphate pyrophosphokinase: EcolC_2419.
  Succinate semialdehyde <=> 4-Hydroxybutanoic acid. 4-Hydroxybutanoic acid + NAD+ <=> Succinate semialdehyde + NADH + H+ (R01644, EC 1.1.1.61). Catalysed by 4-hydroxybutyrate dehydrogenase / sulfolactaldehyde 3-reductase: EcolC_4139.
  (S)-3-Hydroxybutanoyl-CoA <=> Acetoacetyl-CoA. (S)-3-Hydroxybutanoyl-CoA + NADP+ <=> Acetoacetyl-CoA + NADPH + H+ (R01976, EC 1.1.1.157). Catalysed by 3-hydroxybutyryl-CoA dehydrogenase: EcolC_2260.
  2-Oxoglutarate => Succinyl-CoA. 2-Oxoglutarate + CoA + NAD+ <=> Succinyl-CoA + CO2 + NADH + H+ (R08549, EC 1.2.1.105). Catalysed by 2-oxoglutarate dehydrogenase E1 component: EcolC_2930; dihydrolipoyl dehydrogenase: EcolC_3543; 2-oxoglutarate dehydrogenase E2 component (dihydrolipoamide succinyltransferase): EcolC_2929.
  alpha-D-Glucose 6-phosphate <=> beta-D-Fructose 6-phosphate (R02740, EC 5.3.1.9). Catalysed by glucose-6-phosphate isomerase: EcolC_4005.
  L-Serine => Ammonia + Pyruvate. L-Serine <=> Pyruvate + Ammonia (R00220, EC 4.3.1.17, 4.3.1.19). Catalysed by L-serine dehydratase: EcolC_0586, EcolC_0915, EcolC_1819; threonine dehydratase: EcolC_0581, EcolC_4230.
  Ammonia => Carbamoyl phosphate. ATP + Ammonia + HCO3- <=> ADP + Carbamoyl phosphate + H2O (R00150, EC 2.7.2.2). Catalysed by carbamate kinase: EcolC_0834, EcolC_3101, EcolC_3300.
  Formate => CO2. Formate + NAD+ <=> H+ + CO2 + NADH (R00519, EC 1.17.1.9). Catalysed by formate dehydrogenase major subunit: EcolC_4123; formate dehydrogenase iron-sulfur subunit: EcolC_4125; formate dehydrogenase subunit gamma: EcolC_4126.
  D-Gluconic acid => 6-Phospho-D-gluconate. ATP + D-Gluconic acid <=> ADP + 6-Phospho-D-gluconate (R01737, EC 2.7.1.12). Catalysed by gluconokinase: EcolC_0276.
  Formaldehyde => Formate. S-Formylglutathione + H2O <=> Formate + Glutathione (R00527, EC 3.1.2.12). Catalysed by S-formylglutathione hydrolase: EcolC_1494, EcolC_3270.
  Formaldehyde => Formate. S-(Hydroxymethyl)glutathione + NAD+ <=> S-Formylglutathione + NADH + H+ (R06983, EC 1.1.1.284). Catalysed by S-(hydroxymethyl)glutathione dehydrogenase / alcohol dehydrogenase: EcolC_3269.

[Modules complete in this genome]
  Serine biosynthesis, glycerate-3P => serine (M00020)
  Cysteine biosynthesis, serine => cysteine (M00021)
  Citrate cycle, first carbon oxidation, oxaloacetate => 2-oxoglutarate (M00010)
  Citrate cycle, second carbon oxidation, 2-oxoglutarate => oxaloacetate (M00011)
  Glyoxylate cycle (M00012)
  Glycolysis, core module involving three-carbon compounds (M00002)
  Pentose phosphate pathway (Pentose phosphate cycle) (M00004)
  PRPP biosynthesis, ribose-5P => PRPP (M00005)
  Pentose phosphate pathway, oxidative phase, glucose-6P => ribulose-5P (M00006)
  Glycolysis (Embden-Meyerhof pathway), glucose => pyruvate (M00001)
  Pentose phosphate pathway, non-oxidative phase, fructose-6P => ribose-5P (M00007)
  Entner-Doudoroff pathway, glucose-6P => glyceraldehyde-3P + pyruvate (M00008)
  Citrate cycle (TCA cycle, Krebs cycle) (M00009)
  Glycine cleavage system (M00621)
  Phosphate acetyltransferase-acetate kinase pathway, acetyl-CoA => acetate (M00579)
  CAM (Crassulacean acid metabolism), dark (M00168)
  Pyruvate oxidation, pyruvate => acetyl-CoA (M00307)
  Methylcitrate cycle (M00982)
